Arginine and proline metabolism in Geobacillus thermoleovorans CCB_US3_UF5
Subsystem of Path2Models BMID000000140560, a genome-scale metabolic model of Geobacillus thermoleovorans CCB_US3_UF5. It holds 50 reactions and 75 genes.
The model assigns no subsystems; reactions are grouped by the KEGG pathway of their KEGG reaction, so a group may be only a fragment of its pathway. Arrows are two-way because the pipeline did not curate directions.

1. L-Glutamate:ammonia ligase (ADP-forming) (MNXR32767_i), EC 6.3.1.2
   H(+) + L-glutamine zwitterion + ADP + phosphate <=> NH4(+) + ATP + L-glutamate  (intracellular)
   Genes: GTCCBUS3UF5_15280 or GTCCBUS3UF5_18960 or GTCCBUS3UF5_24030 or MetaCyc_GJY8_1582_MONOMER or MetaCyc_GJY8_1948_MONOMER
   KEGG R00253

2. L-glutamate:NAD+ oxidoreductase (deaminating) (MNXR32818_i), EC 1.4.1.2, 1.4.1.3, 1.4.1.4
   H2O + NAD(+) + L-glutamate <=> H(+) + NADH(2-) + NH4(+) + 2-oxoglutarate  (intracellular)
   Genes: GTCCBUS3UF5_1960 or GTCCBUS3UF5_25240 or GTCCBUS3UF5_16530 or GTCCBUS3UF5_16630 or GTCCBUS3UF5_16640 or GTCCBUS3UF5_24590 or MetaCyc_GJY8_226_MONOMER or MetaCyc_GJY8_2588_MONOMER
   KEGG R00243

3. L-Ornithine:2-oxo-acid aminotransferase (MNXR32762_i), EC 2.6.1.13
   L-ornithinium(1+) + 2-oxoglutarate <=> L-glutamic 5-semialdehyde zwitterion + L-glutamate  (intracellular)
   Genes: GTCCBUS3UF5_1950
   KEGG R00667

4. L-Glutamate 5-semialdehyde:NAD+ oxidoreductase (MNXR32297_i), EC 1.5.1.12
   H2O + L-glutamic 5-semialdehyde zwitterion + NAD(+) <=> 2 H(+) + NADH(2-) + L-glutamate  (intracellular)
   Genes: GTCCBUS3UF5_1940
   KEGG R00245

5. L-Glutamine amidohydrolase (MNXR32746_i), EC 1.4.1.13, 1.4.7.1, 3.5.1.2, 3.5.1.38, 4.3.3.6, 6.3.5.4, 6.3.5.5
   H2O + L-glutamine zwitterion <=> NH4(+) + L-glutamate  (intracellular)
   Genes: GTCCBUS3UF5_24030 or GTCCBUS3UF5_15280 or GTCCBUS3UF5_18960 or MetaCyc_GJY8_18_MONOMER or MetaCyc_GJY8_842_MONOMER or MetaCyc_GJY8_1009_MONOMER or MetaCyc_GJY8_1010_MONOMER or MetaCyc_GJY8_1134_MONOMER or MetaCyc_GJY8_1395_MONOMER or MetaCyc_GJY8_1396_MONOMER or MetaCyc_GJY8_1717_MONOMER or MetaCyc_GJY8_2462_MONOMER
   KEGG R00256

6. (S)-1-pyrroline-5-carboxylate:NAD+ oxidoreductase (MNXR32068_i), EC 1.5.1.-, 1.5.1.12
   2 H2O + (S)-1-pyrroline-5-carboxylate + NAD(+) <=> H(+) + NADH(2-) + L-glutamate  (intracellular)
   Genes: GTCCBUS3UF5_1940
   KEGG R00707

7. (S)-1-pyrroline-5-carboxylate:NADP+ oxidoreductase (MNXR32829_i), EC 1.5.1.12
   2 H2O + (S)-1-pyrroline-5-carboxylate + NADP(+) <=> H(+) + NADPH + L-glutamate  (intracellular)
   Genes: GTCCBUS3UF5_1940 or MetaCyc_GJY8_224_MONOMER
   KEGG R00708

8. acetyl-CoA:L-glutamate N-acetyltransferase (MNXR30582_i), EC 2.1.4.1, 2.3.1.1
   H(+) + CoA + N-acetyl-L-glutamate(2-) <=> acetyl-CoA(4-) + L-glutamate  (intracellular)
   Genes: GTCCBUS3UF5_36990 or GTCCBUS3UF5_8920 or GTCCBUS3UF5_9450 or MetaCyc_GJY8_1006_MONOMER
   KEGG R00259

9. N2-Acetyl-L-ornithine:L-glutamate N-acetyltransferase (MNXR33559_i), EC 2.3.1.35
   L-ornithinium(1+) + N-acetyl-L-glutamate(2-) <=> N(2)-acetyl-L-ornithine zwitterion + L-glutamate  (intracellular)
   Genes: GTCCBUS3UF5_9450
   KEGG R02282

10. N2-Acetyl-L-ornithine amidohydrolase (MNXR437_i), EC 3.5.1.14, 3.5.1.16
   H2O + N(2)-acetyl-L-ornithine zwitterion <=> L-ornithinium(1+) + acetate  (intracellular)
   Genes: GTCCBUS3UF5_9450 or MetaCyc_GJY8_135_MONOMER
   KEGG R00669

11. Carbamoyl-phosphate:L-ornithine carbamoyltransferase (MNXR3940_i), EC 2.1.3.3
   H(+) + L-citrulline zwitterion + phosphate <=> L-ornithinium(1+) + carbamoyl phosphate(2-)  (intracellular)
   Genes: GTCCBUS3UF5_9500 or MetaCyc_GJY8_1011_MONOMER
   KEGG R01398

12. L-Arginine amidinohydrolase (MNXR780_i), EC 3.5.3.1
   H2O + L-argininium(1+) <=> L-ornithinium(1+) + urea  (intracellular)
   Genes: GTCCBUS3UF5_1640 or MetaCyc_GJY8_194_MONOMER
   KEGG R00551

13. Agmatine amidinohydrolase (MNXR558_i), EC 3.5.3.11
   H2O + agmatinium(2+) <=> urea + putrescine  (intracellular)
   Genes: GTCCBUS3UF5_38250 or MetaCyc_GJY8_3905_MONOMER
   KEGG R01157

14. S-adenosylmethioninamine:putrescine 3-aminopropyltransferase (MNXR4892_i), EC 2.5.1.16
   H(+) + spermidine(3+) + 5'-S-methyl-5'-thioadenosine <=> putrescine + S-adenosylmethioninaminium  (intracellular)
   Genes: GTCCBUS3UF5_20180 or GTCCBUS3UF5_38260 or MetaCyc_GJY8_2071_MONOMER or MetaCyc_GJY8_3906_MONOMER
   KEGG R01920

15. S-adenosyl-L-methionine carboxy-lyase [(5-deoxy-5-adenosyl)(3-aminopropyl)methylsulfonium-forming] (MNXR484_i), EC 4.1.1.50
   H(+) + S-adenosyl-L-methionine <=> CO(2) + S-adenosylmethioninaminium  (intracellular)
   Genes: GTCCBUS3UF5_16250 or GTCCBUS3UF5_30690 or MetaCyc_GJY8_1679_MONOMER or MetaCyc_GJY8_3132_MONOMER
   KEGG R00178

16. S-adenosylmethioninamine:spermidine 3-aminopropyltransferase (MNXR4895_i), EC 2.5.1.16, 2.5.1.22
   H(+) + 5'-S-methyl-5'-thioadenosine + spermine(4+) <=> spermidine(3+) + S-adenosylmethioninaminium  (intracellular)
   Genes: GTCCBUS3UF5_20180 or GTCCBUS3UF5_38260
   KEGG R02869

17. N-Carbamoylputrescine amidohydrolase (MNXR6619_i), EC 3.5.1.53
   2 H(+) + N-carbamoylputrescinium(1+) + H2O <=> putrescine + CO(2) + NH4(+)  (intracellular)
   Genes: GTCCBUS3UF5_16520
   KEGG R01152

18. urea-1-carboxylate amidohydrolase (MNXR681_i), EC 3.5.1.54
   3 H(+) + urea-1-carboxylate + H2O <=> 2 CO(2) + 2 NH4(+)  (intracellular)
   Genes: MetaCyc_GJY8_1784_MONOMER
   KEGG R00005

19. ATP:carbamate phosphotransferase (MNXR1064_i), EC 2.7.2.2
   2 H(+) + carbamoyl phosphate(2-) + ADP <=> CO(2) + NH4(+) + ATP  (intracellular)
   KEGG R00150

20. L-arginine carboxy-lyase (agmatine-forming) (MNXR778_i), EC 4.1.1.19
   H(+) + L-argininium(1+) <=> CO(2) + agmatinium(2+)  (intracellular)
   Genes: MetaCyc_GJY8_1298_MONOMER
   KEGG R00566

21. Carbon-dioxide:ammonia ligase (ADP-forming,carbamate-phosphorylating) (MNXR6370_i), EC 6.3.4.16
   3 H(+) + carbamoyl phosphate(2-) + 2 ADP + phosphate <=> CO(2) + NH4(+) + H2O + 2 ATP  (intracellular)
   Genes: MetaCyc_GJY8_1396_MONOMER
   KEGG R00149

22. 4-Guanidinobutanamide amidohydrolase (MNXR55041_i), EC 3.5.1.4
   H2O + 4-guanidiniumylbutanamide(1+) <=> 4-guanidinobutanoic acid zwitterion + NH4(+)  (intracellular)
   Genes: GTCCBUS3UF5_25560
   KEGG R03180

23. L-Arginine iminohydrolase (MNXR777_i), EC 3.5.3.15, 3.5.3.6
   H2O + L-argininium(1+) <=> NH4(+) + L-citrulline zwitterion  (intracellular)
   Genes: GTCCBUS3UF5_19370
   KEGG R00552

24. L-Citrulline:L-aspartate ligase (AMP-forming) (MNXR783_i), EC 6.3.4.5
   H(+) + diphosphate(3-) + AMP + (N(omega)-L-arginino)succinate(1-) <=> L-citrulline zwitterion + ATP + L-aspartate(1-)  (intracellular)
   Genes: GTCCBUS3UF5_31020 or MetaCyc_GJY8_3165_MONOMER
   KEGG R01954

25. N-(omega)-Hydroxyarginine,NADPH:oxygen oxidoreductase (nitric-oxide-forming) (MNXR55775_i), EC 1.14.13.165, 1.14.13.39
   H(+) + 2 H2O + 2 L-citrulline zwitterion + 2 nitric oxide + NADP(+) <=> 2 H(+) + 2 N(omega)-hydroxyarginine + 2 dioxygen + NADPH  (intracellular)
   Genes: GTCCBUS3UF5_19370
   KEGG R00111

26. L-Arginine,NADPH:oxygen oxidoreductase (N-(omega)-hydroxyarginine-forming) (MNXR55774_i), EC 1.14.13.165, 1.14.13.39
   H(+) + dioxygen + NADPH + L-argininium(1+) <=> H(+) + N(omega)-hydroxyarginine + H2O + NADP(+)  (intracellular)
   Genes: GTCCBUS3UF5_19370
   KEGG R00558

27. N-acetyl-L-glutamate-5-semialdehyde:NADP+ 5-oxidoreductase (phosphrylating) (MNXR571_i), EC 1.2.1.38
   H(+) + N-acetyl-L-gamma-glutamyl phosphate(3-) + NADPH <=> 2-acetamido-5-oxopentanoate + NADP(+) + phosphate  (intracellular)
   Genes: GTCCBUS3UF5_9440 or MetaCyc_GJY8_1005_MONOMER
   KEGG R03443

28. N2-Acetyl-L-ornithine:2-oxoglutarate aminotransferase (MNXR30610_i), EC 2.6.1.11
   2-oxoglutarate + N(2)-acetyl-L-ornithine zwitterion <=> 2-acetamido-5-oxopentanoate + L-glutamate  (intracellular)
   Genes: MetaCyc_GJY8_1008_MONOMER
   KEGG R02283

29. L-erythro-4-hydroxyglutamate:2-oxoglutarate aminotransferase (MNXR59766_i), EC 2.6.1.1, 2.6.1.23
   2-oxoglutarate + 4-hydroxy-L-glutamate(1-) <=> L-glutamate + D-4-hydroxy-2-oxoglutarate  (intracellular)
   Genes: GTCCBUS3UF5_24590 or GTCCBUS3UF5_7460
   KEGG R05052

30. D-Aspartate:2-oxoglutarate aminotransferase (MNXR59767_i), EC 2.6.1.21
   4-hydroxy-L-glutamate(1-) + oxaloacetate <=> D-4-hydroxy-2-oxoglutarate + D-aspartate(1-)  (intracellular)
   Genes: GTCCBUS3UF5_7460 or GTCCBUS3UF5_24590
   KEGG R05053

31. ATP:L-glutamate 5-phosphotransferase (MNXR32778_i), EC 2.7.2.11
   ATP + L-glutamate <=> L-gamma-glutamyl phosphate(2-) + ADP  (intracellular)
   Genes: GTCCBUS3UF5_23220 or MetaCyc_GJY8_2382_MONOMER
   KEGG R00239

32. L-glutamate-5-semialdehyde:NADP+ 5-oxidoreductase (phosphorylating) (MNXR2454_i), EC 1.2.1.41
   H(+) + L-gamma-glutamyl phosphate(2-) + NADPH <=> L-glutamic 5-semialdehyde zwitterion + NADP(+) + phosphate  (intracellular)
   Genes: GTCCBUS3UF5_23230 or MetaCyc_GJY8_2383_MONOMER
   KEGG R03313

33. R03314 (MNXR2453_i)
   H(+) + H2O + (S)-1-pyrroline-5-carboxylate <=> L-glutamic 5-semialdehyde zwitterion  (intracellular)
   KEGG R03314

34. L-Proline:NADP+ 5-oxidoreductase (MNXR55820_i), EC 1.5.1.2
   2 H(+) + (S)-1-pyrroline-5-carboxylate + NADPH <=> L-proline + NADP(+)  (intracellular)
   Genes: GTCCBUS3UF5_26290 or GTCCBUS3UF5_33700 or MetaCyc_GJY8_2693_MONOMER or MetaCyc_GJY8_2901_MONOMER
   KEGG R01251

35. trans-4-Hydroxy-L-proline:NADP+ 5-oxidoreductase (MNXR3012_i), EC 1.5.1.12, 1.5.1.2
   H(+) + H(+) + NADPH + 1-pyrroline-3-hydroxy-5-carboxylate <=> NADP(+) + trans-4-hydroxy-L-proline zwitterion  (intracellular)
   Genes: GTCCBUS3UF5_26290
   KEGG R03293

36. trans-4-Hydroxy-L-proline:NAD+ 5-oxidoreductase (MNXR3011_i), EC 1.5.1.12, 1.5.1.2
   H(+) + H(+) + NADH(2-) + 1-pyrroline-3-hydroxy-5-carboxylate <=> NAD(+) + trans-4-hydroxy-L-proline zwitterion  (intracellular)
   Genes: GTCCBUS3UF5_26290
   KEGG R03291

37. trans-4-Hydroxy-L-proline:(acceptor) oxidoreductase (MNXR59472_i), EC 1.5.-.-, 1.5.1.12, 1.5.99.8
   H(+) + FADH2 + 1-pyrroline-3-hydroxy-5-carboxylate <=> trans-4-hydroxy-L-proline zwitterion + FAD  (intracellular)
   Genes: GTCCBUS3UF5_26290
   KEGG R03295

38. L-Proline:NAD+ 5-oxidoreductase (MNXR4062_i), EC 1.5.1.2, 1.5.99.8
   H(+) + H(+) + NADH(2-) + (S)-1-pyrroline-5-carboxylate <=> L-proline + NAD(+)  (intracellular)
   Genes: GTCCBUS3UF5_26290 or GTCCBUS3UF5_33700
   KEGG R01248

39. L-1-Pyrroline-3-hydroxy-5-carboxylate:NAD+ oxidoreductase (MNXR26532_i), EC 1.5.1.-, 1.5.1.12
   2 H2O + NAD(+) + 1-pyrroline-3-hydroxy-5-carboxylate <=> H(+) + NADH(2-) + 4-hydroxy-L-glutamate(1-)  (intracellular)
   Genes: GTCCBUS3UF5_1940 or MetaCyc_GJY8_224_MONOMER
   KEGG R04444

40. L-1-Pyrroline-3-hydroxy-5-carboxylate:NADP+ oxidoreductase (MNXR26535_i), EC 1.5.1.12
   2 H2O + NADP(+) + 1-pyrroline-3-hydroxy-5-carboxylate <=> H(+) + 4-hydroxy-L-glutamate(1-) + NADPH  (intracellular)
   Genes: GTCCBUS3UF5_1940
   KEGG R04445

41. L-erythro-4-Hydroxyglutamate:NAD+ oxidoreductase (MNXR54919_i), EC 1.5.1.12, 1.5.99.8
   H2O + L-4-hydroxyglutamate semialdehyde + NAD(+) <=> 2 H(+) + NADH(2-) + 4-hydroxy-L-glutamate(1-)  (intracellular)
   Genes: GTCCBUS3UF5_1940 or GTCCBUS3UF5_33700
   KEGG R05051

42. 4-aminobutanal:NAD+ 1-oxidoreductase (MNXR337_i), EC 1.2.1.-, 1.2.1.19, 1.2.1.3
   H2O + 4-ammoniobutanal + NAD(+) <=> 2 H(+) + NADH(2-) + 4-aminobutanoate  (intracellular)
   Genes: GTCCBUS3UF5_4760
   KEGG R02549

43. 4-Aminobutyraldehyde:NAD+ oxidoreductase (MNXR14923_i), EC 1.2.1.3
   H2O + 4-ammoniobutanal + NADP(+) <=> 2 H(+) + 4-aminobutanoate + NADPH  (intracellular)
   Genes: GTCCBUS3UF5_4760
   KEGG R01986

44. N4-Acetylaminobutanal:NAD+ oxidoreductase (MNXR3689_i), EC 1.2.1.3
   2 H(+) + NADH(2-) + 4-acetamidobutanoate <=> 4-acetamidobutanal + H2O + NAD(+)  (intracellular)
   Genes: GTCCBUS3UF5_4760 or MetaCyc_GJY8_235_MONOMER or MetaCyc_GJY8_876_MONOMER or MetaCyc_GJY8_2267_MONOMER or MetaCyc_GJY8_2371_MONOMER or MetaCyc_GJY8_2401_MONOMER or MetaCyc_GJY8_3664_MONOMER
   KEGG R05050

45. N-succinyl-L-glutamate 5-semialdehyde:NAD+ oxidoreductase (MNXR4831_i), EC 1.2.1.71
   2 H(+) + NADH(2-) + N-(3-carboxylatopropanoyl)-L-glutamate(3-) <=> N-succinyl-L-glutamic 5-semialdehyde(2-) + H2O + NAD(+)  (intracellular)
   Genes: MetaCyc_GJY8_235_MONOMER or MetaCyc_GJY8_876_MONOMER or MetaCyc_GJY8_2371_MONOMER or MetaCyc_GJY8_2401_MONOMER or MetaCyc_GJY8_3664_MONOMER
   KEGG R05049

46. L-proline:(acceptor) oxidoreductase (MNXR56693_i), EC 1.5.99.8
   H(+) + AH2 + (S)-1-pyrroline-5-carboxylate <=> L-proline + an oxidized electron acceptor  (intracellular)
   Genes: GTCCBUS3UF5_33700 or GTCCBUS3UF5_26290 or MetaCyc_GJY8_3450_MONOMER
   KEGG R01253

47. L-Arginine,NADPH:oxygen oxidoreductase (nitric-oxide-forming) (MNXR7577_i), EC 1.14.13.165, 1.14.13.39
   4 H2O + 2 L-citrulline zwitterion + 2 nitric oxide + 3 NADP(+) <=> H(+) + 4 dioxygen + 3 NADPH + 2 L-argininium(1+)  (intracellular)
   Genes: GTCCBUS3UF5_19370
   KEGG R00557

48. 2-(Nomega-L-arginino)succinate arginine-lyase (fumarate-forming) (MNXR782_i), EC 4.3.2.1
   L-argininium(1+) + fumarate(2-) <=> (N(omega)-L-arginino)succinate(1-)  (intracellular)
   Genes: GTCCBUS3UF5_31010 or MetaCyc_GJY8_3164_MONOMER
   KEGG R01086

49. L-Glutamate:NADP+ oxidoreductase (deaminating) (MNXR33333_i), EC 1.4.1.13, 1.4.1.2, 1.4.1.3, 1.4.1.4
   H2O + NADP(+) + L-glutamate <=> H(+) + NH4(+) + 2-oxoglutarate + NADPH  (intracellular)
   Genes: GTCCBUS3UF5_16530 or GTCCBUS3UF5_16630 or GTCCBUS3UF5_16640 or GTCCBUS3UF5_1960 or GTCCBUS3UF5_24590 or GTCCBUS3UF5_25240 or MetaCyc_GJY8_2588_MONOMER
   KEGG R00248

50. ATP:N-acetyl-L-glutamate 5-phosphotransferase (MNXR382_i), EC 2.7.2.8
   ATP + N-acetyl-L-glutamate(2-) <=> N-acetyl-L-gamma-glutamyl phosphate(3-) + ADP  (intracellular)
   Genes: GTCCBUS3UF5_9460 or MetaCyc_GJY8_1007_MONOMER
   KEGG R02649

Genes: GTCCBUS3UF5_31020, MetaCyc_GJY8_3165_MONOMER, GTCCBUS3UF5_31010, MetaCyc_GJY8_3164_MONOMER, GTCCBUS3UF5_1960, GTCCBUS3UF5_25240, GTCCBUS3UF5_16530, GTCCBUS3UF5_16630, GTCCBUS3UF5_16640, GTCCBUS3UF5_24590, MetaCyc_GJY8_226_MONOMER, MetaCyc_GJY8_2588_MONOMER, GTCCBUS3UF5_15280, GTCCBUS3UF5_18960, GTCCBUS3UF5_24030, MetaCyc_GJY8_1582_MONOMER, MetaCyc_GJY8_1948_MONOMER, MetaCyc_GJY8_18_MONOMER, MetaCyc_GJY8_842_MONOMER, MetaCyc_GJY8_1009_MONOMER, MetaCyc_GJY8_1010_MONOMER, MetaCyc_GJY8_1134_MONOMER, MetaCyc_GJY8_1395_MONOMER, MetaCyc_GJY8_1396_MONOMER, MetaCyc_GJY8_1717_MONOMER, MetaCyc_GJY8_2462_MONOMER, GTCCBUS3UF5_1940, MetaCyc_GJY8_224_MONOMER, GTCCBUS3UF5_20180, GTCCBUS3UF5_38260, MetaCyc_GJY8_2071_MONOMER, MetaCyc_GJY8_3906_MONOMER, GTCCBUS3UF5_16250, GTCCBUS3UF5_30690, MetaCyc_GJY8_1679_MONOMER, MetaCyc_GJY8_3132_MONOMER, GTCCBUS3UF5_9500, MetaCyc_GJY8_1011_MONOMER, GTCCBUS3UF5_1640, MetaCyc_GJY8_194_MONOMER, GTCCBUS3UF5_36990, GTCCBUS3UF5_8920, GTCCBUS3UF5_9450, MetaCyc_GJY8_1006_MONOMER, GTCCBUS3UF5_9460, MetaCyc_GJY8_1007_MONOMER, GTCCBUS3UF5_9440, MetaCyc_GJY8_1005_MONOMER, GTCCBUS3UF5_1950, GTCCBUS3UF5_26290, GTCCBUS3UF5_33700, MetaCyc_GJY8_2693_MONOMER, MetaCyc_GJY8_2901_MONOMER, MetaCyc_GJY8_3450_MONOMER, GTCCBUS3UF5_7460, GTCCBUS3UF5_19370, GTCCBUS3UF5_25560, GTCCBUS3UF5_38250, MetaCyc_GJY8_3905_MONOMER, GTCCBUS3UF5_16520, GTCCBUS3UF5_23220, MetaCyc_GJY8_2382_MONOMER, GTCCBUS3UF5_23230, MetaCyc_GJY8_2383_MONOMER, GTCCBUS3UF5_4760, MetaCyc_GJY8_235_MONOMER, MetaCyc_GJY8_876_MONOMER, MetaCyc_GJY8_2267_MONOMER, MetaCyc_GJY8_2371_MONOMER, MetaCyc_GJY8_2401_MONOMER, MetaCyc_GJY8_3664_MONOMER, MetaCyc_GJY8_135_MONOMER, MetaCyc_GJY8_1784_MONOMER, MetaCyc_GJY8_1008_MONOMER, MetaCyc_GJY8_1298_MONOMER